# Cardiolipin Biosynthesis CL(14:0/14:0/20:0/22:0) (PW008250)

Organism: Saccharomyces cerevisiae S288C
Source: YMDB

## Reactions of these enzymes among the pathway's metabolites
1. PA(14:0/14:0) + hydron + Cytidine triphosphate => Pyrophosphate + CDP-DG(14:0/14:0); enzyme: Phosphatidate cytidylyltransferase (CDS1), Phosphatidate cytidylyltransferase, mitochondrial (TAM41)
2. CDP-DG(14:0/14:0) + Glycerol 3-phosphate => PGP(14:0/14:0) + hydron + Cytidine monophosphate; enzyme: CDP-diacylglycerol--glycerol-3-phosphate 3-phosphatidyltransferase (PGS1)
3. PGP(14:0/14:0) + water => phosphate + PG(14:0/14:0); enzyme: Phosphatidylglycerophosphatase GEP4, mitochondrial (GEP4)
4. PG(14:0/14:0) + CDP-DG(20:0/22:0) => Cytidine monophosphate + Hydrogen Ion + CL(14:0/14:0/20:0/22:0); enzyme: Cardiolipin synthase (CRD1)
5. CL(14:0/14:0/20:0/22:0) => 1-MLCL(0:0/14:0/20:0/22:0); enzyme: Cld1p (N1P9W4)
6. 2-MLCL(14:0/20:0/22:0/0:0) => CL(14:0/14:0/20:0/22:0); enzyme: Taz1p (N1NWI7)

## Proteins
Probable 1-acyl-sn-glycerol-3-phosphate acyltransferase (SLC1, YDL052C, P33333); Glycerol-3-phosphate O-acyltransferase 1 (GPT1, YBL011W, P32784); Glycerol-3-phosphate O-acyltransferase 2 (GPT2, YKR067W, P36148); Lysophospholipid acyltransferase (ALE1, YOR175C, Q08548); CDP-diacylglycerol--glycerol-3-phosphate 3-phosphatidyltransferase (PGS1, YCL004W, P25578); Phosphatidate cytidylyltransferase (CDS1, YBR029C, P38221); Cardiolipin synthase (CRD1, YDL142C, Q07560); Lipase 5 (TGL5, YOR081C, Q12043); Lipase 4 (TGL4, YKR089C, P36165); Phosphatidylglycerophosphatase GEP4, mitochondrial (GEP4, YHR100C, P38812); Taz1p (N1NWI7); Cld1p (N1P9W4); Mitochondrial distribution and morphology protein 35 (MDM35, YKL053C-A, O60200); Mitochondrial distribution and morphology protein 10 (MDM10, YAL010C, P18409); Maintenance of mitochondrial morphology protein 1 (MMM1, YLL006W, P41800); Mitochondrial distribution and morphology protein 34 (MDM34, YGL219C, P53083); Phosphatidate cytidylyltransferase, mitochondrial (TAM41, YGR046W, P53230); Protein UPS1, mitochondrial (UPS1, YLR193C, Q05776); Lysophosphatidic acid:oleoyl-CoA acyltransferase 1 (LOA1, YPR139C, Q06508); Mitochondrial distribution and morphology protein 12 (MDM12, YOL009C, Q92328)

## Metabolites
Coenzyme A; Glycerol 3-phosphate; Pyrophosphate; LPA(16:0/0:0); Cytidine triphosphate; Palmityl-CoA; Dihydroxyacetone phosphate; Cytidine monophosphate; NADPH; NADP; hexadec-2-enoyl-CoA; palmitoyl-CoA; hydron; water; phosphate; PA(16:0/16:1(9Z)); CL(14:0/14:0/20:0/22:0); 1-MLCL(0:0/14:0/20:0/22:0); 2-MLCL(14:0/20:0/22:0/0:0); CDP-DG(14:0/14:0); CDP-DG(20:0/22:0); PA(14:0/14:0); PG(14:0/14:0); Glycerone phosphate; PGP(14:0/14:0)